Path2Models BMID000000141046: Glucosinolate biosynthesis
Organism: Bordetella petrii (strain ATCC BAA-461 / DSM 12804 / CCUG 43448)
3 reactions and 4 genes.
The model assigns no subsystems; reactions are grouped by the KEGG pathway of their KEGG reaction, so a group may be only a fragment of its pathway. Arrows are two-way because the pipeline did not curate directions.

- 3-methyl-2-oxobutanoate + L-glutamate <=> L-valine zwitterion + 2-oxoglutarate in the intracellular. L-Valine:2-oxoglutarate aminotransferase (EC 2.6.1.42, 2.6.1.6), encoded by Bpet0921 or Bpet1718 or MetaCyc_GJBO_932_MONOMER or MetaCyc_GJBO_1742_MONOMER. KEGG R01214.
- 2-oxoglutarate + L-isoleucine zwitterion <=> (S)-3-methyl-2-oxovalerate + L-glutamate in the intracellular. L-Isoleucine:2-oxoglutarate aminotransferase (EC 2.6.1.42, 2.6.1.67), encoded by Bpet0921 or Bpet1718 or MetaCyc_GJBO_932_MONOMER or MetaCyc_GJBO_1742_MONOMER. KEGG R02199.
- 4-methyl-2-oxopentanoate + L-glutamate <=> L-leucine zwitterion + 2-oxoglutarate in the intracellular. L-Leucine:2-oxoglutarate aminotransferase (EC 2.6.1.42, 2.6.1.6, 2.6.1.67), encoded by Bpet0921 or Bpet1718 or MetaCyc_GJBO_932_MONOMER or MetaCyc_GJBO_1742_MONOMER. KEGG R01090.

Genes: Bpet0921, Bpet1718, MetaCyc_GJBO_932_MONOMER, MetaCyc_GJBO_1742_MONOMER